One subsystem of AGORA2 Escherichia coli KTE61, a genome-scale metabolic model of Escherichia coli KTE61, version 2.01: 34 reactions and 39 genes.

reaction | equation | compartment | EC | gene rule | PMID
3-hydroxycinnamate hydroxylase | 3-hydroxycinnamic acid + H+ + NADH + O2 → 2,3-dihydroxicinnamic acid + H2O + NAD+ | cytosol | 1.14.13.- | A1SU_RS20455 | -
2,3-dihydroxycinnamate 1,2-dioxygenase | 2,3-dihydroxicinnamic acid + O2 → H+ + 2-hydroxy-6-ketononatrienedioate | cytosol | 1.13.11.16 | A1SU_RS20450 | -
2-hydroxy-6-ketononotrienedioate hydrolase | H2O + 2-hydroxy-6-ketononatrienedioate → Fumarate + H+ + 2-Oxopent-4-enoate | cytosol | 3.7.1.14 | A1SU_RS20445 | -
2-oxopent-4-enoate hydratase | H2O + 2-Oxopent-4-enoate → 4-Hydroxy-2-oxopentanoate | cytosol | 4.2.1.80 | A1SU_RS20440 or WP_000160710.1 | -
4-hydroxy-2-oxopentanoate aldolase | 4-Hydroxy-2-oxopentanoate → Acetaldehyde + Pyruvate | cytosol | 4.1.3.39 | (WP_001013499.1 or A1SU_RS20430) or (A1SU_RS20430 or WP_001013499.1) | -
3-(3-hydroxy-phenyl)propionate hydroxylase | 3-(3-hydroxy-phenyl)propionate + H+ + NADH + O2 → 3-(2,3-Dihydroxyphenyl)propanoate + H2O + NAD+ | cytosol | 1.14.13.- | A1SU_RS20455 | -
2,3-dihydroxypheylpropionate 1,2-dioxygenase | 3-(2,3-Dihydroxyphenyl)propanoate + O2 → H+ + 2-Hydroxy-6-oxonona-2,4-diene-1,9-dioate | cytosol | 1.13.11.16 | A1SU_RS20450 | -
2-hydroxy-6-ketonona-2,4-dienedioic acid hydrolase | H2O + 2-Hydroxy-6-oxonona-2,4-diene-1,9-dioate → H+ + 2-Oxopent-4-enoate + Succinate | cytosol | 3.7.1.- | A1SU_RS20445 | -
Cinnamate dioxygenase | trans-Cinnamate + H+ + NADH + O2 → cis-3-(3-carboxyethenyl)-3,5-cyclohexadiene-1,2-diol + NAD+ | cytosol | 1.14.12.19, 1.14.12.- | A1SU_RS09420 or A1SU_RS09415 | -
2,3-dihydroxycinnamate dehydrogenase | cis-3-(3-carboxyethenyl)-3,5-cyclohexadiene-1,2-diol + NAD+ → 2,3-dihydroxicinnamic acid + H+ + NADH | cytosol | 1.3.1.87 | A1SU_RS09405 | -
3-deoxy-D-arabino-heptulosonate 7-phosphate synthetase | D-Erythrose 4-phosphate + H2O + Phosphoenolpyruvate → 2-Dehydro-3-deoxy-D-arabino-heptonate 7-phosphate + phosphate | cytosol | 4.1.2.15 | unknown genes and (A1SU_RS13650 or A1SU_RS18705 or A1SU_RS09130) | -
3-dehydroquinate synthase | 2-Dehydro-3-deoxy-D-arabino-heptonate 7-phosphate → 3-Dehydroquinate + phosphate | cytosol | 4.2.3.4 | A1SU_RS04775 or WP_000439848.1 | -
3-dehydroquinate dehydratase, irreversible | 3-Dehydroquinate → 3-Dehydroshikimate + H2O | cytosol | 4.2.1.10 | A1SU_RS13705 | -
shikimate dehydrogenase | 3-Dehydroshikimate + H+ + NADPH ⇌ NADP+ + Shikimate | cytosol | 1.1.1.25 | A1SU_RS05310 or A1SU_RS13710 or WP_000451243.1 or WP_000383469.1 | -
shikimate:NAD+ 3-oxidoreductase | NAD+ + Shikimate ⇌ 3-Dehydroshikimate + H+ + NADH | cytosol | - | WP_000383469.1 | -
shikimate kinase | ATP + Shikimate → ADP + H+ + Shikimate 5-phosphate | cytosol | 2.7.1.71 | 1182668.3.3794_1.peg | -
3-phosphoshikimate 1-carboxyvinyltransferase | Phosphoenolpyruvate + Shikimate 5-phosphate ⇌ 5-O-(1-Carboxyvinyl)-3-phosphoshikimate + phosphate | cytosol | 2.5.1.19 | 1182668.3.1065_6.peg | -
chorismate synthase | 5-O-(1-Carboxyvinyl)-3-phosphoshikimate → chorismate + phosphate | cytosol | 4.2.3.5 | 1182668.3.2619.peg | -
chorismate mutase | chorismate → Prephenate | cytosol | 5.4.99.5 | 1182668.3.2866_10_13.peg or 1182668.3.2867_10_23.peg or 1182668.3.600_10.peg | -
L-arogenate aminotransferase | L-Arogenate + 2-Oxoglutarate ⇌ L-glutamate + Prephenate | cytosol | - | A1SU_RS06300 or WP_001301395.1 | -
Phenylalanine Transaminase | 2-Oxoglutarate + L-phenylalanine ⇌ L-glutamate + keto-phenylpyruvate | cytosol | 2.6.1.1, 2.6.1.42, 2.6.1.5, 2.6.1.57, 2.6.1.58, 2.6.1.9 | 1182668.3.1085_21.peg or 1182668.3.2260_20.peg or 1182668.3.4570_16.peg or 1182668.3.47_21.peg | -
Phenylpyruvate:Oxygen Oxidoreductase (Hydroxylating, Decarboxylating) | O2 + keto-phenylpyruvate → 2-Hydroxyphenylacetate + CO2 | cytosol | 1.13.11.27 | A1SU_RS00385 or A1SU_RS00385 | -
L-arogenate:2-oxoglutarate aminotransferase | L-Arogenate + Oxaloacetate ⇌ L-aspartate + Prephenate | cytosol | 2.6.1.57 | 1182668.3.1085_21.peg or 1182668.3.2260_20.peg or 1182668.3.4570_16.peg or 1182668.3.47_21.peg | -
prephenate dehydratase | H+ + Prephenate → CO2 + H2O + keto-phenylpyruvate | cytosol | 4.2.1.51 | 1182668.3.2866_10_13.peg | -
L-quinate:NADP+ 3-oxidoreductase | NADP+ + Quinate ⇌ 3-Dehydroquinate + H+ + NADPH | cytosol | - | WP_000383469.1 | -
Quinate:NAD+ 5-oxidoreductase | NAD+ + Quinate ⇌ 3-Dehydroquinate + H+ + NADH | cytosol | - | WP_000383469.1 | -
Melilotate 3-monooxygenase | H+ + Melilotate + NADH + O2 → 3-(2,3-Dihydroxyphenyl)propanoate + H2O + NAD+ | cytosol | 1.14.13.4 | A1SU_RS20455 | -
L-Phenylalanine Carboxy-Lyase | H+ + L-phenylalanine → CO2 + 2-phenylethanamine | cytosol | 4.1.1.28, 4.1.1.53 | A1SU_RS02010 or WP_001005586.1 | -
Phenylpropanoate Dioxygenase | H+ + NADH + O2 + Phenylpropanoate → cis-3-(3-carboxyethyl)-3,5-cyclohexadiene-1,2-diol + NAD+ | cytosol | 1.14.12.19 | A1SU_RS09420 or A1SU_RS09415 or (A1SU_RS09400 and A1SU_RS09410) | -
2,3-dihydroxyphenylpropionate dehydrogenase | cis-3-(3-carboxyethyl)-3,5-cyclohexadiene-1,2-diol + NAD+ → 3-(2,3-Dihydroxyphenyl)propanoate + H+ + NADH | cytosol | 1.3.1.87 | A1SU_RS09405 | -
Phenylacetaldehyde:NAD+ Oxidoreductase Phenylalanine Metabolism Styrene Degradation | H2O + NAD+ + phenylacetaldehyde → 2 H+ + NADH + phenylacetate | cytosol | 1.2.1.5 | A1SU_RS15315 | -
Phenylacetate Coenzyme A Ligase | ATP + CoA + phenylacetate → AMP + phenylacetyl-CoA(4-) + Diphosphate | cytosol | 6.2.1.30 | A1SU_RS15250 | -
predicted multicomponent oxygenase/reductase subunit for phenylacetic acid degradation | H2O + O2 + phenylacetyl-CoA(4-) → cis-dihydrodiol derivative of phenylacetyl-CoA | cytosol | 1.14.13.149 | - | -
Beta-ketoadipyl-CoA thiolase | CoA + cis-dihydrodiol derivative of phenylacetyl-CoA + H2O → Acetyl-CoA + 3-hydroxyadipyl-CoA | cytosol | 2.3.1.16 | - | -

Genes: A1SU_RS20455, 1182668.3.2866_10_13.peg, 1182668.3.2867_10_23.peg, 1182668.3.600_10.peg, 1182668.3.2619.peg, A1SU_RS09420, A1SU_RS09415, A1SU_RS13650, A1SU_RS18705, A1SU_RS09130, A1SU_RS09405, A1SU_RS20450, A1SU_RS04775, WP_000439848.1, A1SU_RS13705, A1SU_RS20445, WP_001013499.1, A1SU_RS20430, A1SU_RS06300, WP_001301395.1, 1182668.3.1085_21.peg, 1182668.3.2260_20.peg, 1182668.3.4570_16.peg, 1182668.3.47_21.peg, A1SU_RS20440, WP_000160710.1, A1SU_RS15250, A1SU_RS02010, WP_001005586.1, A1SU_RS00385, A1SU_RS09400, A1SU_RS09410, 1182668.3.1065_6.peg, WP_000383469.1, A1SU_RS05310, A1SU_RS13710, WP_000451243.1, 1182668.3.3794_1.peg, A1SU_RS15315

Subsystem: Phenylalanine metabolism